One subsystem of 119602.564 (emmamglass/Bacterial_Pathogens_GENRE_Database), a genome-scale metabolic model of Streptococcus dysgalactiae subsp. equisimilis: 4 reactions and 9 genes.
The model file names no subsystems; reactions are grouped by the subsystem or pathway that their identifiers have in BiGG, VMH, KEGG or MetaCyc, so a group may be only a fragment of its pathway.
The model names genes by KEGG entries, such as sda:GGS_0373. These are probably homologs, not this organism's own genes.

1. N-Succinyl-LL-2,6-diaminoheptanedioate amidohydrolase, EC 3.5.1.18
   N-Succinyl-L-2,6-diaminopimelate + H2O <=> LL-2,6-Diaminopimelate + Succinate  (cytosol)
   Genes: sda:GGS_0373 or seu:SEQ_0601 or stc:str1127

2. UDP-N-acetylmuramoyl-L-alanyl-D-glutamyl-meso-2,6-diaminopimeloyl-D-alanyl-D-alanine synthetase, EC 6.3.2.10, 6.3.2.15
   UDP-N-acetylmuramoyl-L-alanyl-D-gamma-glutamyl-meso-2-6-diaminopimelate + ATP + Ala-Ala <=> UDP-N-acetylmuramoyl-L-alanyl-D-glutamyl-6-carboxy-L-lysyl-D-alanyl- D-alanine + ADP + Phosphate + H+  (cytosol)
   Genes: sdg:SDE12394_07615 or halk:CUU95_12670 or slac:SKTS_14590

3. 2-Aminoadipic Aminotransferase, EC 2.6.1.39
   L-2-Aminoadipate + 2-Oxoglutarate <=> 2-Oxoadipate + L-Glutamate  (cytosol)
   Genes: mas:Mahau_2250 or psor:RSJ16_02955 or dml:Dmul_28110

4. Meso-2,6-Diaminoheptanedioate Carboxy-Lyase (L-Lysine-Forming), EC 4.1.1.20
   meso-2,6-Diaminopimelate + H+ => CO2 + L-Lysine  (cytosol)

Genes: sda:GGS_0373, seu:SEQ_0601, stc:str1127, sdg:SDE12394_07615, halk:CUU95_12670, slac:SKTS_14590, mas:Mahau_2250, psor:RSJ16_02955, dml:Dmul_28110

Subsystem: Lysine biosynthesis